A KEGG organism pathway
Organism: Chlamydia trachomatis A/363 (Prokaryotes > Bacteria > Chlamydiota > Chlamydia)
Genes are placed on KEGG's reference pathway by orthology. The organism may not use every step.

Reactions:
  Glycine => L-Serine. 5,10-Methylenetetrahydrofolate + Glycine + H2O <=> Tetrahydrofolate + L-Serine (R00945, EC 2.1.2.1). Catalysed by glycine hydroxymethyltransferase: A363_00465.
  2-Phospho-D-glycerate <=> Phosphoenolpyruvate. 2-Phospho-D-glycerate <=> Phosphoenolpyruvate + H2O (R00658, EC 4.2.1.11). Catalysed by enolase 1/2/3: A363_00629.
  Oxaloacetate => (S)-Malate. (S)-Malate + NAD+ <=> Oxaloacetate + NADH + H+ (R00342, EC 1.1.1.37). Catalysed by malate dehydrogenase: A363_00403.
  (2R)-3-Sulfolactate => 3-Sulfopyruvate. (2R)-3-Sulfolactate + NAD+ <=> 3-Sulfopyruvate + NADH + H+ (R07136, EC 1.1.1.37). Catalysed by malate dehydrogenase: A363_00403.
  Glycerone phosphate <=> D-Fructose 1,6-bisphosphate. D-Fructose 1,6-bisphosphate <=> Glycerone phosphate + D-Glyceraldehyde 3-phosphate (R01068, EC 4.1.2.13). Catalysed by fructose-bisphosphate aldolase, class I: A363_00230.
  D-Fructose 6-phosphate => D-Fructose 1,6-bisphosphate. ATP + D-Fructose 6-phosphate <=> ADP + D-Fructose 1,6-bisphosphate (R00756, EC 2.7.1.11). Catalysed by 6-phosphofructokinase 1: A363_00218.
  L-Serine => 5,10-Methylenetetrahydromethanopterin. L-Serine + 5,6,7,8-Tetrahydromethanopterin <=> 5,10-Methylenetetrahydromethanopterin + Glycine + H2O (R09099, EC 2.1.2.1). Catalysed by glycine hydroxymethyltransferase: A363_00465.
  2-Phospho-D-glycerate <=> 3-Phospho-D-glycerate (R01518, EC 5.4.2.11). Catalysed by 2,3-bisphosphoglycerate-dependent phosphoglycerate mutase: A363_00776.

This pathway is Methane metabolism - Chlamydia trachomatis A/363.
KEGG pathway ctrq00680
Class: Metabolism > Energy metabolism

Methane is metabolized principally by methanotrophs and methanogens in the global carbon cycle. Methanotrophs consume methane as the only source of carbon, while methanogens produce methane as a metabolic byproduct. Methylotrophs, which are microorganisms that can obtain energy for growth by oxidizing one-carbon compounds, such as methanol and methane, are situated between methanotrophs and methanogens. Methanogens can obtain energy for growth by converting a limited number of substrates to methane under anaerobic conditions. Three types of methanogenic pathways are known: CO2 to methane, methanol to methane, and acetate to methane. Methanogens use 2-mercaptoethanesulfonate (CoM; coenzyme M) as the terminal methyl carrier in methanogenesis and have four enzymes for CoM biosynthesis. Coenzyme B-Coenzyme M heterodisulfide reductase (Hdr), requiring for the final reaction steps of methanogenic pathway, is divided into two types: cytoplasmic HdrABC in most methanogens and membrane-bound HdrED in Methanosarcina species. In methanotrophs and methyltrophs methane is oxidized to form formaldehyde, which is at the diverging point for further oxidation to CO2 for energy source and assimilation for biosynthesis. There are three pathways that convert formaldehyde to C2 or C3 compounds: serine pathway, ribulose monophosphate pathway, and xylulose monophosphate pathway. The first two pathways are found in prokaryotes and the third is found in yeast. As a special case of methylotrophs, various amines can be used as carbon sources in trimethylamine metabolism.
